# D-Amino acid metabolism - Bacillus cereus ATCC 10987
KEGG pathway bca00470
Organism: Bacillus cereus ATCC 10987 (Prokaryotes > Bacteria > Bacilli > Bacillus)
Projected from a reference pathway through KEGG orthologs, so not all of it need apply to this organism.
Class: Metabolism > Metabolism of other amino acids

[Reactions]
* D-Ornithine <=> 5-Amino-2-oxopentanoic acid. D-Ornithine + 2-Oxo acid <=> 5-Amino-2-oxopentanoic acid + D-Amino acid (R02459, EC 2.6.1.21). Catalysed by D-alanine transaminase: dat (BCE_2285), dat (BCE_5351).
* D-Arginine <=> 5-Guanidino-2-oxopentanoate. D-Arginine + 2-Oxo acid <=> 5-Guanidino-2-oxopentanoate + D-Amino acid (R02924, EC 2.6.1.21). Catalysed by D-alanine transaminase: dat.
* L-Arginine <=> D-Arginine (R00567, EC 5.1.1.10). Catalysed by amino-acid racemase: BCE_4895, BCE_2253.
* L-Alanine <=> D-Alanine (R00401, EC 5.1.1.1). Catalysed by alanine racemase: dal (BCE_0272), alr (BCE_2163).
* D-Alanine <=> Pyruvate. D-Alanine + 2-Oxoglutarate <=> Pyruvate + D-Glutamate (R01148, EC 2.6.1.21). Catalysed by D-alanine transaminase: dat.
* D-Alanine => D-Alanyl-D-alanine. ATP + 2 D-Alanine <=> ADP + Orthophosphate + D-Alanyl-D-alanine (R01150, EC 6.3.2.4). Catalysed by D-alanine-D-alanine ligase: BCE_0265, ddlB (BCE_2628).
* D-Alanine <=> Pyruvate. D-Amino acid + Pyruvate <=> 2-Oxo acid + D-Alanine (R01344, EC 2.6.1.21). Catalysed by D-alanine transaminase: dat.
* D-Alanine => O-D-Alanyl-poly(ribitol phosphate). ATP + D-Alanine + Poly(ribitol phosphate) <=> AMP + Diphosphate + O-D-Alanyl-poly(ribitol phosphate) (R02718, EC 6.1.1.13). Catalysed by D-alanine--poly(phosphoribitol) ligase subunit 1: dltA (BCE_1487); D-alanine--poly(phosphoribitol) ligase subunit 2: dltC (BCE_1485).
* L-Aspartate <=> D-Aspartate (R00491, EC 5.1.1.13). Catalysed by aspartate racemase: BCE_0308, BCE_2665.
* L-Glutamine <=> D-Glutamine (R00579, EC 5.1.1.10). Catalysed by amino-acid racemase: BCE_4895, BCE_2253.
* D-Glutamine => D-Glutamate. D-Glutamine + H2O <=> D-Glutamate + Ammonia (R01579, EC 3.5.1.2). Catalysed by glutaminase: glsA (BCE_0553); phosphoribosylformylglycinamidine synthase subunit PurQ / glutaminase: purQ (BCE_0322).
* D-Glutamate => UDP-N-acetylmuramoyl-L-alanyl-D-glutamate. ATP + UDP-N-acetylmuramoyl-L-alanine + D-Glutamate <=> ADP + Orthophosphate + UDP-N-acetylmuramoyl-L-alanyl-D-glutamate (R02783, EC 6.3.2.9). Catalysed by UDP-N-acetylmuramoylalanine--D-glutamate ligase: murD (BCE_3958).
* N-Acetyl-D-glutamate <=> N-Acetyl-L-glutamate (R13097, EC 5.1.1.25). Catalysed by L-Ala-D/L-Glu epimerase / N-acetyl-D-glutamate racemase: BCE_2879.
* L-Glutamate <=> D-Glutamate (R00260, EC 5.1.1.3). Catalysed by glutamate racemase: racE (BCE_0939), racE (BCE_4589).
* L-Serine <=> D-Serine (R00589, EC 5.1.1.10). Catalysed by amino-acid racemase: BCE_4895, BCE_2253.
* D-Serine <=> Pyruvate. D-Serine <=> Pyruvate + Ammonia (R00221, EC 4.3.1.18). Catalysed by D-serine dehydratase: dsdA (BCE_1855).
* L-Ornithine <=> D-Ornithine (R00672, EC 5.1.1.10). Catalysed by amino-acid racemase: BCE_4895, BCE_2253.
* D-Phenylalanine <=> Phenylpyruvate. D-Phenylalanine + 2-Oxoglutarate <=> Phenylpyruvate + D-Glutamate (R01582, EC 2.6.1.21). Catalysed by D-alanine transaminase: dat.
* L-Cysteine <=> D-Cysteine (R00903, EC 5.1.1.10). Catalysed by amino-acid racemase: BCE_4895, BCE_2253.
* D-Cysteine => Pyruvate. D-Cysteine + H2O <=> Hydrogen sulfide + Ammonia + Pyruvate (R01874, EC 4.4.1.15). Catalysed by D-cysteine desulfhydrase: BCE_3261.
* L-Proline <=> D-Proline (R01255, EC 5.1.1.4). Catalysed by proline racemase: BCE_2863, BCE_0994.
* LL-2,6-Diaminoheptanedioate <=> meso-2,6-Diaminoheptanedioate (R02735, EC 5.1.1.7). Catalysed by diaminopimelate epimerase: dapF (BCE_5074).
* meso-2,6-Diaminoheptanedioate => L-Lysine. meso-2,6-Diaminoheptanedioate <=> L-Lysine + CO2 (R00451, EC 4.1.1.20). Catalysed by diaminopimelate decarboxylase: lysA (BCE_1542).
* L-Lysine <=> D-Lysine (R00460, EC 5.1.1.10). Catalysed by amino-acid racemase: BCE_4895, BCE_2253.
* D-Lysine => 6-Amino-2-oxohexanoate. D-Lysine + 2-Oxo acid <=> 6-Amino-2-oxohexanoate + D-Amino acid (R02851, EC 2.6.1.21). Catalysed by D-alanine transaminase: dat.
